Path2Models BMID000000140907: Carbon fixation pathways in prokaryotes
Organism: Pedobacter heparinus (strain ATCC 13125 / DSM 2366 / NCIB 9290)
27 reactions and 52 genes.
The model assigns no subsystems; reactions are grouped by the KEGG pathway of their KEGG reaction, so a group may be only a fragment of its pathway. Arrows are two-way because the pipeline did not curate directions.

- ADP + phosphate + succinyl-CoA(5-) <-> CoA + succinate(2-) + ATP in the intracellular. Succinate:CoA ligase (ADP-forming) (EC 6.2.1.4, 6.2.1.5), encoded by Phep_0686 or Phep_3018.
- H(+) + succinate(2-) + FAD <-> H(+) + FADH2 + fumarate(2-) in the intracellular. Succinate:(acceptor) oxidoreductase (EC 1.3.5.1, 1.3.99.1), encoded by Phep_0210 or Phep_0211 or Phep_0212 or Phep_3263 or Phep_3264 or Phep_3265.
- H2O + fumarate(2-) <-> (S)-malate in the intracellular. (S)-malate hydro-lyase (fumarate-forming) (EC 4.2.1.2), encoded by Phep_0160 or MetaCyc_GHL9_161_MONOMER.
- H(+) + NADH(2-) + oxaloacetate <-> NAD(+) + (S)-malate in the intracellular. (S)-malate:NAD+ oxidoreductase (EC 1.1.1.299, 1.1.1.37, 1.1.1.38), encoded by Phep_0864.
- succinyl-CoA(5-) + (S)-malate <-> (S)-malyl-CoA + succinate(2-) in the intracellular. succinyl-CoA:malate CoA-transferase (EC 2.8.3.-), encoded by Phep_0686 or Phep_3018.
- H(+) + NADH(2-) + acetoacetyl-CoA(4-) <-> (S)-3-hydroxybutanoyl-CoA(4-) + NAD(+) in the intracellular. (S)-3-Hydroxybutanoyl-CoA:NAD+ oxidoreductase (EC 1.1.1.157, 1.1.1.211, 1.1.1.35), encoded by Phep_3724 or Phep_1894.
- H2O + crotonoyl-CoA(4-) <-> (S)-3-hydroxybutanoyl-CoA(4-) in the intracellular. (S)-3-Hydroxybutanoyl-CoA hydro-lyase (EC 4.2.1.-, 4.2.1.116, 4.2.1.17, 4.2.1.55), encoded by Phep_4239 or MetaCyc_GHL9_226_MONOMER or MetaCyc_GHL9_2570_MONOMER.
- H(+) + NADH(2-) + (6R)-5,10-methylenetetrahydrofolate <-> 5-methyltetrahydrofolate(2-) + NAD(+) in the intracellular. 5-methyltetrahydrofolate:NAD+ oxidoreductase (EC 1.5.1.20), encoded by Phep_3800 or MetaCyc_GHL9_3851_MONOMER.
- H2O + cis-aconitate(3-) <-> isocitrate(3-) in the intracellular. isocitrate hydro-lyase (cis-aconitate-forming) (EC 4.2.1.3), encoded by Phep_0660.
- CO(2) + 2-oxoglutarate + NADPH <-> NADP(+) + isocitrate(3-) in the intracellular. Isocitrate:NADP+ oxidoreductase (decarboxylating) (EC 1.1.1.42), encoded by Phep_0734.
- (6R)-5,10-methylenetetrahydrofolate + NADP(+) <-> (6R)-5,10-methenyltetrahydrofolate + NADPH in the intracellular. 5,10-methylenetetrahydrofolate:NADP+ oxidoreductase (EC 1.5.1.5), encoded by Phep_2069 or MetaCyc_GHL9_2090_MONOMER.
- H2O + (6R)-5,10-methenyltetrahydrofolate <-> H(+) + 10-formyltetrahydrofolate(2-) in the intracellular. 5,10-Methenyltetrahydrofolate 5-hydrolase (decyclizing) (EC 3.5.4.9, 6.3.4.3), encoded by Phep_2069 or MetaCyc_GHL9_2090_MONOMER.
- ATP + formate + (6S)-5,6,7,8-tetrahydrofolate <-> 10-formyltetrahydrofolate(2-) + ADP + phosphate in the intracellular. Formate:tetrahydrofolate ligase (ADP-forming) (EC 3.5.4.9, 6.3.4.3), encoded by Phep_0809 or Phep_0810 or MetaCyc_GHL9_2090_MONOMER.
- H2O + cis-aconitate(3-) <-> citrate in the intracellular. citrate hydro-lyase (cis-aconitate-forming) (EC 4.2.1.3, 4.2.1.4), encoded by Phep_0660 or MetaCyc_GHL9_665_MONOMER.
- CoA + citrate + ATP <-> acetyl-CoA(4-) + oxaloacetate + ADP + phosphate in the intracellular. acetyl-CoA:oxaloacetate C-acetyltransferase [(pro-S)-carboxymethyl-forming, ADP-phosphorylating] (EC 2.3.3.8, 4.1.3.6), encoded by Phep_2053.
- diphosphate(3-) + AMP + acetyl-CoA(4-) <-> CoA + acetate + ATP in the intracellular. Acetate:CoA ligase (AMP-forming) (EC 6.2.1.1), encoded by Phep_3517 or MetaCyc_GHL9_3555_MONOMER.
- acetyl phosphate(2-) + ADP <-> acetate + ATP in the intracellular. ATP:acetate phosphotransferase (EC 2.7.2.1, 2.7.2.15), no gene assigned.
- CoA + acetoacetyl-CoA(4-) <-> 2 acetyl-CoA(4-) in the intracellular. Acetyl-CoA:acetyl-CoA C-acetyltransferase (EC 2.3.1.16, 2.3.1.9), encoded by Phep_2901.
- H(+) + malonyl-CoA(5-) + ADP + phosphate <-> acetyl-CoA(4-) + ATP + bicarbonate in the intracellular. Acetyl-CoA:carbon-dioxide ligase (ADP-forming) (EC 6.4.1.2), encoded by Phep_0580 or Phep_1414 or Phep_3818 or Phep_3819.
- H(+) + (S)-methylmalonyl-CoA(5-) + ADP + phosphate <-> ATP + bicarbonate + propionyl-CoA(4-) in the intracellular. Propanoyl-CoA:carbon-dioxide ligase (ADP-forming) (EC 6.4.1.3), encoded by Phep_0639.
- H(+) + CO(2) + reduced ferredoxin + acetyl-CoA(4-) <-> CoA + oxidized ferredoxin + pyruvate in the intracellular. pyruvate:ferredoxin 2-oxidoreductase (CoA-acetylating) (EC 1.2.7.-, 1.2.7.1), encoded by Phep_0171 or Phep_0172 or Phep_3001 or Phep_3710 or Phep_4178.
- 2 H(+) + CO(2) + 2 reduced ferredoxin + succinyl-CoA(5-) <-> CoA + 2 oxidized ferredoxin + 2-oxoglutarate in the intracellular. 2-oxoglutarate:ferredoxin oxidoreductase (decarboxylating) (EC 1.2.7.3), encoded by Phep_1872 or Phep_3001 or Phep_3710 or Phep_3715 or Phep_3716.
- H2O + pyruvate + ATP <-> 2 H(+) + AMP + phosphoenolpyruvate + phosphate in the intracellular. ATP:pyruvate,water phosphotransferase (EC 2.7.9.2), encoded by Phep_3585 or Phep_4190 or MetaCyc_GHL9_3624_MONOMER.
- H(+) + oxaloacetate + phosphate <-> CO(2) + H2O + phosphoenolpyruvate in the intracellular. phosphate:oxaloacetate carboxy-lyase (adding phosphate;phosphoenolpyruvate-forming) (EC 4.1.1.31), encoded by Phep_4263 or Phep_4091.
- CoA + acetyl phosphate(2-) <-> acetyl-CoA(4-) + phosphate in the intracellular. acetyl-CoA:phosphate acetyltransferase (EC 2.3.1.8), encoded by MetaCyc_GHL9_3884_MONOMER.
- succinyl-CoA(5-) <-> (R)-methylmalonyl-CoA(5-) in the intracellular. (R)-Methylmalonyl-CoA CoA-carbonylmutase (EC 5.4.99.2), encoded by Phep_1164 or Phep_3607 or Phep_4240.
- (R)-methylmalonyl-CoA(5-) <-> (S)-methylmalonyl-CoA(5-) in the intracellular. Methylmalonyl-CoA epimerase (EC 5.1.99.1), encoded by Phep_1564.

Genes: Phep_3517, MetaCyc_GHL9_3555_MONOMER, Phep_0686, Phep_3018, Phep_0160, MetaCyc_GHL9_161_MONOMER, Phep_0660, MetaCyc_GHL9_665_MONOMER, Phep_0864, Phep_3724, Phep_1894, Phep_2901, Phep_1164, Phep_3607, Phep_4240, Phep_1564, Phep_0639, Phep_0734, Phep_4263, Phep_4091, Phep_3585, Phep_4190, MetaCyc_GHL9_3624_MONOMER, Phep_0580, Phep_1414, Phep_3818, Phep_3819, Phep_0210, Phep_0211, Phep_0212, Phep_3263, Phep_3264, Phep_3265, Phep_3800, MetaCyc_GHL9_3851_MONOMER, Phep_2069, MetaCyc_GHL9_2090_MONOMER, Phep_0809, Phep_0810, Phep_0171, Phep_0172, Phep_3001, Phep_3710, Phep_4178, Phep_2053, Phep_1872, Phep_3715, Phep_3716, Phep_4239, MetaCyc_GHL9_226_MONOMER, MetaCyc_GHL9_2570_MONOMER, MetaCyc_GHL9_3884_MONOMER